Path2Models BMID000000140839: Benzoxazinoid biosynthesis
Organism: Shewanella piezotolerans (strain WP3 / JCM 13877)
1 reaction and 3 genes.
The model assigns no subsystems; reactions are grouped by the KEGG pathway of their KEGG reaction, so a group may be only a fragment of its pathway. Arrows are two-way because the pipeline did not curate directions.

reaction | equation | compartment | EC | gene rule | PMID
MNXR5141_i: (1S,2R)-1-C-(indol-3-yl)glycerol 3-phosphate D-glyceraldehyde-3-phosphate-lyase | indole + D-glyceraldehyde 3-phosphate ⇌ (1S,2R)-1-C-(indol-3-yl)glycerol 3-phosphate(2-) | intracellular | 4.1.2.8, 4.2.1.20 | swp_1918 or MetaCyc_GH6V_1858_MONOMER or MetaCyc_GH6V_1859_MONOMER | -

Genes: swp_1918, MetaCyc_GH6V_1858_MONOMER, MetaCyc_GH6V_1859_MONOMER